A KEGG organism pathway
Organism: Mesorhizobium ciceri biovar biserrulae (Prokaryotes > Bacteria > Alphaproteobacteria > Mesorhizobium) (part 9 of 10)
Genes are placed on KEGG's reference pathway by orthology. The organism may not use every step.

## Further reactions
Tetrahydrobiopterin <=> 4a-Hydroxytetrahydrobiopterin. L-Phenylalanine + Tetrahydrobiopterin + Oxygen <=> L-Tyrosine + 4a-Hydroxytetrahydrobiopterin (R07211, EC 1.14.16.1). Catalysed by phenylalanine-4-hydroxylase: Mesci_0618.
4a-Hydroxytetrahydrobiopterin <=> Dihydrobiopterin. 4a-Hydroxytetrahydrobiopterin <=> Dihydrobiopterin + H2O (R04734, EC 4.2.1.96). Catalysed by 4a-hydroxytetrahydrobiopterin dehydratase: Mesci_0958, Mesci_4256.
Tetrahydrobiopterin <=> 7,8-Dihydrobiopterin. Tetrahydrobiopterin + NADP+ <=> 7,8-Dihydrobiopterin + NADPH + H+ (R11765, EC 1.5.1.3). Catalysed by dihydrofolate reductase: Mesci_3223.
L-Ornithine <=> L-Proline. L-Ornithine <=> L-Proline + Ammonia (R00671, EC 4.3.1.12). Catalysed by ornithine cyclodeaminase: Mesci_2494, Mesci_5621.
Tyramine <=> 4-Hydroxyphenylacetaldehyde. Tyramine + H2O + Oxygen <=> 4-Hydroxyphenylacetaldehyde + Ammonia + Hydrogen peroxide (R02382, EC 1.4.3.4). Catalysed by monoamine oxidase: Mesci_0946, Mesci_1447.
Reduced FMN <=> FMN. Reduced FMN + NADP+ <=> FMN + NADPH + H+ (R05706, EC 1.5.1.38). Catalysed by FMN reductase: Mesci_0282.
Reduced FMN <=> Dimethylbenzimidazole. Reduced FMN + Oxygen <=> Dimethylbenzimidazole + D-Erythrose 4-phosphate + H2O (R09083, EC 1.13.11.79). Catalysed by 5,6-dimethylbenzimidazole synthase: Mesci_5041.
2-Hydroxyhepta-2,4-dienedioate <=> 2,4-Dihydroxyhept-2-enedioate. 2-Hydroxyhepta-2,4-dienedioate + H2O <=> 2,4-Dihydroxyhept-2-enedioate (R06897, EC 4.2.1.-). Catalysed by 2-oxo-hept-3-ene-1,7-dioate hydratase: Mesci_0681.
2-Oxohept-3-enedioate <=> 2,4-Dihydroxyhept-2-enedioate. 2-Oxohept-3-enedioate + H2O <=> 2,4-Dihydroxyhept-2-enedioate (R04132, EC 4.2.1.-). Catalysed by 2-oxo-hept-3-ene-1,7-dioate hydratase: Mesci_0681.
S-(Hydroxymethyl)glutathione <=> S-Formylglutathione. S-(Hydroxymethyl)glutathione + NAD+ <=> S-Formylglutathione + NADH + H+ (R06983, EC 1.1.1.284). Catalysed by S-(hydroxymethyl)glutathione dehydrogenase / alcohol dehydrogenase: Mesci_2060, Mesci_4169.
S-Formylglutathione <=> Formate. S-Formylglutathione + H2O <=> Formate + Glutathione (R00527, EC 3.1.2.12). Catalysed by S-formylglutathione hydrolase: Mesci_2061, Mesci_4251.
5,6,7,8-Tetrahydromethanopterin + Formaldehyde <=> 5,10-Methylenetetrahydromethanopterin. 5,6,7,8-Tetrahydromethanopterin + Formaldehyde <=> 5,10-Methylenetetrahydromethanopterin + H2O (R08058, EC 4.2.1.147). Catalysed by 5,6,7,8-tetrahydromethanopterin hydro-lyase: Mesci_4263.
Methylamine <=> N-Methyl-L-glutamate. Methylamine + L-Glutamate <=> Ammonia + N-Methyl-L-glutamate (R01586, EC 2.1.1.21). Catalysed by methylamine---glutamate N-methyltransferase subunit A: Mesci_5153; methylamine---glutamate N-methyltransferase subunit B: Mesci_5154; methylamine---glutamate N-methyltransferase subunit C: Mesci_5155.
N-Methyl-L-glutamate <=> Formaldehyde. N-Methyl-L-glutamate + Acceptor + H2O <=> L-Glutamate + Formaldehyde + Reduced acceptor (R00609, EC 1.5.99.5). Catalysed by methylglutamate dehydrogenase subunit A: Mesci_3339, Mesci_5157; methylglutamate dehydrogenase subunit B: Mesci_3338, Mesci_5158; methylglutamate dehydrogenase subunit C: Mesci_3337, Mesci_5159; methylglutamate dehydrogenase subunit D: Mesci_3336, Mesci_5160.
Dimethylamine <=> Methylamine. Dimethylamine + H2O + Electron-transferring flavoprotein <=> Methylamine + Formaldehyde + Reduced electron-transferring flavoprotein (R01588, EC 1.5.8.1). Catalysed by dimethylamine/trimethylamine dehydrogenase: Mesci_2636.
Trimethylamine <=> Dimethylamine. Trimethylamine + H2O + Electron-transferring flavoprotein <=> Dimethylamine + Formaldehyde + Reduced electron-transferring flavoprotein (R02511, EC 1.5.8.2). Catalysed by dimethylamine/trimethylamine dehydrogenase: Mesci_2636.
Trimethylamine N-oxide <=> Dimethylamine. Trimethylamine N-oxide <=> Dimethylamine + Formaldehyde (R02512, EC 4.1.2.32). Catalysed by trimethylamine-oxide aldolase: Mesci_5161.
Trimethylamine <=> Trimethylamine N-oxide. Trimethylamine + NADPH + H+ + Oxygen <=> Trimethylamine N-oxide + NADP+ + H2O (R05623, EC 1.14.13.148). Catalysed by trimethylamine monooxygenase: Mesci_5141.
D-Galacturonate <=> D-Galactaro-1,5-lactone. D-Galacturonate + NAD+ <=> D-Galactaro-1,5-lactone + NADH + H+ (R10841, EC 1.1.1.203). Catalysed by uronate dehydrogenase: Mesci_2572.
Molybdoenzyme molybdenum cofactor <=> Guanylyl molybdenum cofactor. Molybdoenzyme molybdenum cofactor + GTP <=> Guanylyl molybdenum cofactor + Diphosphate (R11581, EC 2.7.7.77). Catalysed by molybdenum cofactor guanylyltransferase: Mesci_3921.
Molybdoenzyme molybdenum cofactor <=> Cytidylyl molybdenum cofactor. Molybdoenzyme molybdenum cofactor + CTP <=> Cytidylyl molybdenum cofactor + Diphosphate (R11582, EC 2.7.7.76). Catalysed by molybdenum cofactor cytidylyltransferase: Mesci_4337.
Ureidoacrylate <=> Aminoacrylate. Ureidoacrylate + H2O <=> Aminoacrylate + Carbamate (R09980, EC 3.5.1.110). Catalysed by ureidoacrylate peracid hydrolase: Mesci_2475.
Sarcosine <=> Betaine. 2 S-Adenosyl-L-methionine + Sarcosine <=> 2 S-Adenosyl-L-homocysteine + Betaine (R10061, EC 2.1.1.157). Catalysed by sarcosine/dimethylglycine N-methyltransferase: Mesci_0387.
Dopamine <=> 3,4-Dihydroxyphenylacetaldehyde. Dopamine + H2O + Oxygen <=> 3,4-Dihydroxyphenylacetaldehyde + Ammonia + Hydrogen peroxide (R04300, EC 1.4.3.4). Catalysed by monoamine oxidase: Mesci_0946, Mesci_1447.
3-Methoxytyramine <=> 3-Methoxy-4-hydroxyphenylacetaldehyde. 3-Methoxytyramine + H2O + Oxygen <=> 3-Methoxy-4-hydroxyphenylacetaldehyde + Hydrogen peroxide + Ammonia (R04890, EC 1.4.3.4). Catalysed by monoamine oxidase: Mesci_0946, Mesci_1447.
5-Oxoproline <=> L-Glutamate. ATP + 5-Oxoproline + 2 H2O <=> ADP + Orthophosphate + L-Glutamate (R00251, EC 3.5.2.9). Catalysed by 5-oxoprolinase (ATP-hydrolysing): Mesci_3135; 5-oxoprolinase (ATP-hydrolysing) subunit A: Mesci_5402, Mesci_5414, Mesci_6227; 5-oxoprolinase (ATP-hydrolysing) subunit B: Mesci_6232; 5-oxoprolinase (ATP-hydrolysing) subunit C: Mesci_6231.
Propanoate <=> Propanoyl-CoA. ATP + Propanoate + CoA <=> AMP + Diphosphate + Propanoyl-CoA (R00925, EC 6.2.1.1, 6.2.1.17). Catalysed by acetyl-CoA synthetase: Mesci_1162; propionyl-CoA synthetase: Mesci_0223.
Propanoate <=> Propanoyl-CoA. Acetyl-CoA + Propanoate <=> Acetate + Propanoyl-CoA (R00928, EC 2.8.3.1). Catalysed by propionate CoA-transferase: Mesci_1861.
Propanoate <=> Propanoyl phosphate. ATP + Propanoate <=> ADP + Propanoyl phosphate (R01353, EC 2.7.2.1). Catalysed by acetate kinase: Mesci_3747.
D-Tagatose 6-phosphate <=> D-Tagatose 1,6-bisphosphate. D-Tagatose 6-phosphate + ATP <=> D-Tagatose 1,6-bisphosphate + ADP (R03236, EC 2.7.1.11). Catalysed by ATP-dependent phosphofructokinase / diphosphate-dependent phosphofructokinase: Mesci_0410.
D-Tagatose 6-phosphate <=> D-Fructose 6-phosphate (R11623, EC 5.1.3.40). Catalysed by D-tagatose 6-phosphate 4-epimerase: Mesci_2430.
myo-Inositol 4-phosphate <=> myo-Inositol. myo-Inositol 4-phosphate + H2O <=> myo-Inositol + Orthophosphate (R01186, EC 3.1.3.25). Catalysed by myo-inositol-1(or 4)-monophosphatase: Mesci_1270, Mesci_4578.
Glycerone <=> Glycerone phosphate. Phosphoenolpyruvate + Glycerone <=> Pyruvate + Glycerone phosphate (R01012, EC 2.7.1.121). Catalysed by phosphoenolpyruvate---glycerone phosphotransferase subunit DhaK: Mesci_0217, Mesci_5316; phosphoenolpyruvate---glycerone phosphotransferase subunit DhaL: Mesci_0212, Mesci_5317; phosphoenolpyruvate---glycerone phosphotransferase subunit DhaM: Mesci_0213.
Agmatine <=> N-Carbamoylputrescine. Agmatine + H2O <=> N-Carbamoylputrescine + Ammonia (R01416, EC 3.5.3.12). Catalysed by agmatine deiminase: Mesci_4769.
4-Aminobutyraldehyde <=> 4-Aminobutanoate. 4-Aminobutyraldehyde + NADP+ + H2O <=> 4-Aminobutanoate + NADPH + H+ (R01986, EC 1.2.1.3). Catalysed by aldehyde dehydrogenase (NAD+): Mesci_0701, Mesci_2729, Mesci_5394, Mesci_5763.
4-Aminobutyraldehyde <=> 4-Aminobutanoate. 4-Aminobutyraldehyde + NAD+ + H2O <=> 4-Aminobutanoate + NADH + H+ (R02549, EC 1.2.1.19, 1.2.1.3). Catalysed by aldehyde dehydrogenase (NAD+): Mesci_0701, Mesci_2729, Mesci_5394, Mesci_5763; aminobutyraldehyde dehydrogenase: Mesci_0148.
Putrescine <=> N-Acetylputrescine. Acetyl-CoA + Putrescine <=> CoA + N-Acetylputrescine (R01154, EC 2.3.1.57). Catalysed by diamine N-acetyltransferase: Mesci_2847.
Putrescine <=> 4-Aminobutyraldehyde. Putrescine + Pyruvate <=> 4-Aminobutyraldehyde + L-Alanine (R08714, EC 2.6.1.113). Catalysed by putrescine---pyruvate transaminase: Mesci_0684, Mesci_3398.
L-Noradrenaline <=> 3,4-Dihydroxymandelaldehyde. L-Noradrenaline + H2O + Oxygen <=> 3,4-Dihydroxymandelaldehyde + Ammonia + Hydrogen peroxide (R02532, EC 1.4.3.4). Catalysed by monoamine oxidase: Mesci_0946, Mesci_1447.
3,4-Dihydroxymandelaldehyde <=> L-Adrenaline. L-Adrenaline + H2O + Oxygen <=> 3,4-Dihydroxymandelaldehyde + Methylamine + Hydrogen peroxide (R02919, EC 1.4.3.4). Catalysed by monoamine oxidase: Mesci_0946, Mesci_1447.
L-Metanephrine <=> 3-Methoxy-4-hydroxyphenylglycolaldehyde. L-Metanephrine + H2O + Oxygen <=> 3-Methoxy-4-hydroxyphenylglycolaldehyde + Hydrogen peroxide + Methylamine (R04894, EC 1.4.3.4). Catalysed by monoamine oxidase: Mesci_0946, Mesci_1447.
3,4-Dihydroxymandelaldehyde <=> 3,4-Dihydroxyphenylethyleneglycol. 3,4-Dihydroxyphenylethyleneglycol + NAD+ <=> 3,4-Dihydroxymandelaldehyde + NADH + H+ (R04880, EC 1.1.1.1). Catalysed by S-(hydroxymethyl)glutathione dehydrogenase / alcohol dehydrogenase: Mesci_2060, Mesci_4169; alcohol dehydrogenase, propanol-preferring: Mesci_3451.
L-Normetanephrine <=> 3-Methoxy-4-hydroxyphenylglycolaldehyde. L-Normetanephrine + H2O + Oxygen <=> 3-Methoxy-4-hydroxyphenylglycolaldehyde + Ammonia + Hydrogen peroxide (R04893, EC 1.4.3.4). Catalysed by monoamine oxidase: Mesci_0946, Mesci_1447.
Creatinine <=> Creatine. Creatinine + H2O <=> Creatine (R01884, EC 3.5.2.10). Catalysed by creatinine amidohydrolase: Mesci_2612, Mesci_3320.
Creatinine <=> N-Methylhydantoin. Creatinine + H2O <=> N-Methylhydantoin + Ammonia (R02922, EC 3.5.4.21). Catalysed by cytosine/creatinine deaminase: Mesci_0163, Mesci_3325.
N-Methylhydantoin <=> N-Carbamoylsarcosine. ATP + N-Methylhydantoin + 2 H2O <=> ADP + Orthophosphate + N-Carbamoylsarcosine (R03187, EC 3.5.2.14). Catalysed by N-methylhydantoinase A: Mesci_0698, Mesci_2575, Mesci_5419; N-methylhydantoinase B: Mesci_0697, Mesci_2574, Mesci_5418.
L-Glutamate 5-semialdehyde <=> L-Glutamate. L-Glutamate 5-semialdehyde + NAD+ + H2O <=> L-Glutamate + NADH + H+ (R00245, EC 1.2.1.88). Catalysed by RHH-type transcriptional regulator, proline utilization regulon repressor / proline dehydrogenase / delta 1-pyrroline-5-carboxylate dehydrogenase: Mesci_3431.
3'-Phosphoadenylyl sulfate <=> Adenylyl sulfate. 3'-Phosphoadenylyl sulfate + H2O <=> Adenylyl sulfate + Orthophosphate (R00508, EC 3.1.3.7). Catalysed by 3'(2'), 5'-bisphosphate nucleotidase: Mesci_4951.
Galactitol <=> D-Tagatose. Galactitol + NAD+ <=> D-Tagatose + NADH + H+ (R02928, EC 1.1.1.16). Catalysed by galactitol 2-dehydrogenase / sorbitol dehydrogenase: Mesci_0549.
D-Tagatose <=> D-Tagatose 6-phosphate. ATP + D-Tagatose <=> ADP + D-Tagatose 6-phosphate (R02927, EC 2.7.1.101). Catalysed by tagatose kinase: Mesci_2431.
Galactitol <=> Galactitol 1-phosphate. Galactitol + Protein N(pi)-phospho-L-histidine <=> Galactitol 1-phosphate + Protein histidine (R05570, EC 2.7.1.200). Catalysed by galactitol PTS system EIIA component: Mesci_2389; galactitol PTS system EIIB component: Mesci_2388; galactitol PTS system EIIC component: Mesci_2390.
D-Galactose <=> D-Galactono-1,4-lactone. D-Galactose + NAD+ <=> D-Galactono-1,4-lactone + NADH + H+ (R01094, EC 1.1.1.48). Catalysed by D-galactose 1-dehydrogenase: Mesci_3619; galactose dehydrogenase: Mesci_0734.
D-Galactose <=> D-Galactono-1,4-lactone. D-Galactose + NADP+ <=> D-Galactono-1,4-lactone + NADPH + H+ (R01097, EC 1.1.1.120, 1.1.1.48). Catalysed by D-galactose 1-dehydrogenase: Mesci_3619; galactose dehydrogenase: Mesci_0734.
UDP-L-arabinose <=> UDP-L-arabinofuranose (R09009, EC 5.4.99.9). Catalysed by UDP-galactopyranose mutase: Mesci_6187.
Raffinose <=> Sucrose. Raffinose + H2O <=> D-Galactose + Sucrose (R01103, EC 3.2.1.22). Catalysed by alpha-galactosidase: Mesci_2357, Mesci_2362.
Melibiose <=> D-Glucose. Melibiose + H2O <=> D-Galactose + D-Glucose (R01101, EC 3.2.1.22). Catalysed by alpha-galactosidase: Mesci_2357, Mesci_2362.
D-Gal alpha 1->6D-Gal alpha 1->6D-Glucose <=> D-Galactose. D-Gal alpha 1->6D-Gal alpha 1->6D-Glucose + H2O <=> D-Galactose + Melibiose (R05549, EC 3.2.1.22). Catalysed by alpha-galactosidase: Mesci_2357, Mesci_2362.
Raffinose <=> Stachyose. Stachyose + H2O <=> Raffinose + D-Galactose (R03634, EC 3.2.1.22). Catalysed by alpha-galactosidase: Mesci_2357, Mesci_2362.
sn-Glycerol 3-phosphate <=> Glycerone phosphate. sn-Glycerol 3-phosphate + NAD+ <=> Glycerone phosphate + NADH + H+ (R00842, EC 1.1.1.94). Catalysed by glycerol-3-phosphate dehydrogenase (NAD(P)+): Mesci_1047.
sn-Glycerol 3-phosphate <=> Glycerone phosphate. sn-Glycerol 3-phosphate + NADP+ <=> Glycerone phosphate + NADPH + H+ (R00844, EC 1.1.1.94). Catalysed by glycerol-3-phosphate dehydrogenase (NAD(P)+): Mesci_1047.
sn-Glycerol 3-phosphate <=> Glycerol. ATP + Glycerol <=> ADP + sn-Glycerol 3-phosphate (R00847, EC 2.7.1.30). Catalysed by glycerol kinase: Mesci_4028.
sn-Glycerol 3-phosphate <=> Glycerone phosphate. sn-Glycerol 3-phosphate + FAD <=> Glycerone phosphate + FADH2 (R00848, EC 1.1.5.3). Catalysed by glycerol-3-phosphate dehydrogenase: Mesci_1630, Mesci_4035, Mesci_5328.
sn-Glycerol 3-phosphate <=> 1-Acyl-sn-glycerol 3-phosphate. Acyl phosphate + sn-Glycerol 3-phosphate <=> 1-Acyl-sn-glycerol 3-phosphate + Orthophosphate (R12241, EC 2.3.1.275). Catalysed by acyl phosphate:glycerol-3-phosphate acyltransferase: Mesci_3703, Mesci_4017.
1,2-Diacyl-sn-glycerol <=> Phosphatidate. ATP + 1,2-Diacyl-sn-glycerol <=> ADP + Phosphatidate (R02240, EC 2.7.1.107). Catalysed by diacylglycerol kinase (ATP): Mesci_4124.
N-Acetyl-D-glucosamine 6-phosphate <=> D-Glucosamine 6-phosphate. N-Acetyl-D-glucosamine 6-phosphate + H2O <=> D-Glucosamine 6-phosphate + Acetate (R02059, EC 3.5.1.25). Catalysed by N-acetylglucosamine-6-phosphate deacetylase: Mesci_0714.
N-Acetyl-D-glucosamine 6-phosphate <=> N-Acetyl-D-mannosamine 6-phosphate (R02087, EC 5.1.3.9). Catalysed by N-acetylmannosamine-6-phosphate 2-epimerase / N-acetylmannosamine kinase: Mesci_2621.
N-Acetyl-D-glucosamine 6-phosphate <=> N-Acetylmuramic acid 6-phosphate. (R)-Lactate + N-Acetyl-D-glucosamine 6-phosphate <=> N-Acetylmuramic acid 6-phosphate + H2O (R08555, EC 4.2.1.126). Catalysed by N-acetylmuramic acid 6-phosphate etherase: Mesci_0710.
1-Aminocyclopropane-1-carboxylate <=> 2-Oxobutanoate. 1-Aminocyclopropane-1-carboxylate + H2O <=> 2-Oxobutanoate + Ammonia (R00997, EC 3.5.99.7). Catalysed by 1-aminocyclopropane-1-carboxylate deaminase: Mesci_5801.
Lactosylceramide <=> Globotriaosylceramide. H2O + Globotriaosylceramide <=> D-Galactose + Lactosylceramide (R05961, EC 3.2.1.22). Catalysed by alpha-galactosidase: Mesci_2357, Mesci_2362.
5-Dehydro-4-deoxy-D-glucuronate <=> (4S)-4,6-Dihydroxy-2,5-dioxohexanoate (R04383, EC 5.3.1.17). Catalysed by 4-deoxy-L-threo-5-hexosulose-uronate ketol-isomerase: Mesci_1187.
4-Deoxy-L-threo-hex-4-enopyranuronate <=> 5-Dehydro-4-deoxy-D-glucuronate (R13196, EC 4.2.99.25). Catalysed by unsaturated pyranuronate lyase: Mesci_1189.
CDP-diacylglycerol <=> Phosphatidylglycerophosphate. CDP-diacylglycerol + sn-Glycerol 3-phosphate <=> CMP + Phosphatidylglycerophosphate (R01801, EC 2.7.8.5). Catalysed by CDP-diacylglycerol---glycerol-3-phosphate 3-phosphatidyltransferase: Mesci_4714.
CDP-diacylglycerol + Phosphatidylglycerol <=> Cardiolipin. Phosphatidylglycerol + CDP-diacylglycerol <=> Cardiolipin + CMP (R02030, EC 2.7.8.41). Catalysed by cardiolipin synthase (CMP-forming): Mesci_4678.
Cardiolipin <=> Phosphatidylglycerol. 2 Phosphatidylglycerol <=> Cardiolipin + Glycerol (R07390, EC 2.7.8.-). Catalysed by cardiolipin synthase A/B: Mesci_1994, Mesci_6173.
D-Glucose 6-phosphate <=> D-Glucose. ATP + D-Glucose <=> ADP + D-Glucose 6-phosphate (R00299, EC 2.7.1.2). Catalysed by glucokinase: Mesci_0754; glucokinase: Mesci_5191.
D-Glucose 6-phosphate <=> D-Fructose 6-phosphate (R00771, EC 5.3.1.9). Catalysed by glucose-6-phosphate isomerase: Mesci_0125.
D-Glucose 6-phosphate <=> 1D-myo-Inositol 3-phosphate (R07324, EC 5.5.1.4). Catalysed by myo-inositol-1-phosphate synthase: Mesci_5454.
D-Ornithine <=> 5-Amino-2-oxopentanoic acid. D-Ornithine + 2-Oxo acid <=> 5-Amino-2-oxopentanoic acid + D-Amino acid (R02459, EC 2.6.1.21). Catalysed by D-alanine transaminase: Mesci_3711.
Glutathione <=> Cys-Gly. Glutathione + H2O <=> Cys-Gly + L-Glutamate (R00494, EC 3.4.19.13). Catalysed by gamma-glutamyltranspeptidase / glutathione hydrolase: Mesci_0653, Mesci_5939.
Cys-Gly <=> Glycine + L-Cysteine. Cys-Gly + H2O <=> L-Cysteine + Glycine (R00899, EC 3.4.11.1, 3.4.11.2). Catalysed by leucyl aminopeptidase: Mesci_3949, Mesci_4739, Mesci_6020; aminopeptidase N: Mesci_4865.
Glutathione <=> (5-L-Glutamyl)-L-amino acid. Glutathione + L-Amino acid <=> Cys-Gly + (5-L-Glutamyl)-L-amino acid (R01262, EC 2.3.2.2). Catalysed by gamma-glutamyltranspeptidase / glutathione hydrolase: Mesci_0653, Mesci_5939.
Glutathione <=> R-S-Glutathione. RX + Glutathione <=> Halide + R-S-Glutathione (R03522, EC 2.5.1.18). Catalysed by glutathione S-transferase: Mesci_0516, Mesci_0758, Mesci_0774, Mesci_1378, Mesci_1408, Mesci_2020, Mesci_2059, Mesci_2252, Mesci_3256, Mesci_3729, Mesci_3931, Mesci_4377, Mesci_4634, Mesci_4718, Mesci_4790, Mesci_6061.
R-S-Glutathione <=> R-S-Cysteinylglycine. R-S-Glutathione + H2O <=> R-S-Cysteinylglycine + L-Glutamate (R03916, EC 2.3.2.2). Catalysed by gamma-glutamyltranspeptidase / glutathione hydrolase: Mesci_0653, Mesci_5939.
R-S-Cysteinylglycine <=> S-Substituted L-cysteine. R-S-Cysteinylglycine + H2O <=> S-Substituted L-cysteine + Glycine (R04951, EC 3.4.11.1, 3.4.11.2). Catalysed by leucyl aminopeptidase: Mesci_3949, Mesci_4739, Mesci_6020; aminopeptidase N: Mesci_4865.
Glutathione disulfide <=> Glutathione. 2 Glutathione + NADP+ <=> Glutathione disulfide + NADPH + H+ (R00115, EC 1.8.1.7). Catalysed by glutathione reductase (NADPH): Mesci_3882.
Glutathione <=> 5-Oxoproline + Cys-Gly. Glutathione <=> Cys-Gly + 5-Oxoproline (R11861, EC 4.3.2.7). Catalysed by glutathione-specific gamma-glutamylcyclotransferase: Mesci_1541, Mesci_2703, Mesci_3084.
Glutathione disulfide <=> Glutathione. 2 Glutathione + ROOH <=> Glutathione disulfide + H2O + ROH (R12578, EC 1.11.1.27). Catalysed by glutaredoxin/glutathione-dependent peroxiredoxin: Mesci_5013.
L-Fuculose 1-phosphate <=> Glycerone phosphate. L-Fuculose 1-phosphate <=> Glycerone phosphate + (S)-Lactaldehyde (R02262, EC 4.1.2.17). Catalysed by L-fuculose-phosphate aldolase: Mesci_0262.
L-Fucose <=> L-Fucono-1,5-lactone. L-Fucose + NAD+ <=> L-Fucono-1,5-lactone + NADH + H+ (R08926, EC 1.1.1.122). Catalysed by D-threo-aldose 1-dehydrogenase: Mesci_1685, Mesci_4416.
Peptide <=> L-Proline. Peptide + H2O <=> L-Proline + Peptide (R00135, EC 3.4.11.5). Catalysed by proline iminopeptidase: Mesci_4793.
4-Hydroxy-2-oxoglutarate <=> Glyoxylate. 4-Hydroxy-2-oxoglutarate <=> Pyruvate + Glyoxylate (R00470, EC 4.1.3.42). Catalysed by 2-dehydro-3-deoxyphosphogluconate aldolase / (4S)-4-hydroxy-2-oxoglutarate aldolase: Mesci_1899.
L-Asparagine <=> L-Aspartate. L-Asparagine + H2O <=> L-Aspartate + Ammonia (R00485, EC 3.5.1.1). Catalysed by L-asparaginase / beta-aspartyl-peptidase: Mesci_6097.
L-Asparagine <=> L-Aspartate. ATP + L-Aspartate + L-Glutamine + H2O <=> AMP + Diphosphate + L-Asparagine + L-Glutamate (R00578, EC 6.3.5.4). Catalysed by asparagine synthase (glutamine-hydrolysing): Mesci_0245, Mesci_5359, Mesci_5375, Mesci_6442.
ITP <=> IMP. ITP + H2O <=> IMP + Diphosphate (R00720, EC 3.6.1.66). Catalysed by XTP/dITP diphosphohydrolase: Mesci_0766; nucleoside triphosphate diphosphatase: Mesci_3714.
ITP <=> IDP. ATP + IDP <=> ADP + ITP (R00722, EC 2.7.4.6). Catalysed by nucleoside-diphosphate kinase: Mesci_4710.
Ethanol <=> Acetaldehyde. Ethanol + NAD+ <=> Acetaldehyde + NADH + H+ (R00754, EC 1.1.1.1). Catalysed by S-(hydroxymethyl)glutathione dehydrogenase / alcohol dehydrogenase: Mesci_2060, Mesci_4169; alcohol dehydrogenase, propanol-preferring: Mesci_3451.
Mannitol <=> D-Fructose. Mannitol + NAD+ <=> D-Fructose + NADH + H+ (R00868, EC 1.1.1.67). Catalysed by mannitol 2-dehydrogenase: Mesci_0550.
D-Sorbitol <=> D-Fructose. D-Sorbitol + NAD+ <=> D-Fructose + NADH + H+ (R00875, EC 1.1.1.-). Catalysed by galactitol 2-dehydrogenase / sorbitol dehydrogenase: Mesci_0549.
D-Ribose <=> D-Ribose 5-phosphate. ATP + D-Ribose <=> ADP + D-Ribose 5-phosphate (R01051, EC 2.7.1.15). Catalysed by ribokinase: Mesci_1356, Mesci_1753, Mesci_4408.
O-Acetyl-L-homoserine <=> L-Homocysteine. O-Acetyl-L-homoserine + Hydrogen sulfide <=> L-Homocysteine + Acetate (R01287, EC 2.5.1.49). Catalysed by O-acetylhomoserine (thiol)-lyase: Mesci_4427.
Acyl-[acyl-carrier protein] <=> trans-2,3-Dehydroacyl-[acyl-carrier protein]. Acyl-[acyl-carrier protein] + NADP+ <=> trans-2,3-Dehydroacyl-[acyl-carrier protein] + NADPH + H+ (R01404, EC 1.3.1.10). Catalysed by enoyl-[acyl-carrier protein] reductase I: Mesci_0012, Mesci_5050.
5-Methylcytosine <=> Thymine. 5-Methylcytosine + H2O <=> Thymine + Ammonia (R01411, EC 3.5.4.1). Catalysed by cytosine/creatinine deaminase: Mesci_0163, Mesci_3325.
D-Xylose <=> D-Xylonolactone. D-Xylose + NAD+ <=> D-Xylonolactone + NADH + H+ (R01429, EC 1.1.1.175). Catalysed by D-xylose 1-dehydrogenase: Mesci_5220.
D-Xylonate <=> 2-Dehydro-3-deoxy-D-xylonate. D-Xylonate <=> 2-Dehydro-3-deoxy-D-xylonate + H2O (R02429, EC 4.2.1.82). Catalysed by xylonate dehydratase: Mesci_0132.
D-Xylose <=> D-Xylulose (R01432, EC 5.3.1.5). Catalysed by xylose isomerase: Mesci_0418, Mesci_1361.
Cob(I)alamin <=> Cobamide coenzyme. ATP + Cob(I)alamin <=> Triphosphate + Cobamide coenzyme (R01492, EC 2.5.1.17). Catalysed by cob(I)alamin adenosyltransferase: Mesci_1578; cob(I)alamin adenosyltransferase: Mesci_3316.
Deoxycytidine <=> dCMP. dCMP + H2O <=> Deoxycytidine + Orthophosphate (R01664, EC 3.1.3.5, 3.1.3.89). Catalysed by 5'-nucleotidase: Mesci_5666; 5'/3'-nucleotidase: Mesci_1472, Mesci_3499; 5'-nucleotidase: Mesci_3897, Mesci_4806; 5'-nucleotidase / UDP-sugar diphosphatase: Mesci_1888.
Pyridoxal <=> Pyridoxine. Pyridoxine + NADP+ <=> Pyridoxal + NADPH + H+ (R01708, EC 1.1.1.65). Catalysed by pyridoxine 4-dehydrogenase: Mesci_4437.
Pyridoxal <=> Pyridoxamine. Pyridoxamine + H2O + Oxygen <=> Pyridoxal + Ammonia + Hydrogen peroxide (R01710, EC 1.4.3.5). Catalysed by pyridoxamine 5'-phosphate oxidase: Mesci_5053.
Pyridoxal <=> Pyridoxine. Pyridoxine + Oxygen <=> Pyridoxal + Hydrogen peroxide (R01711, EC 1.1.3.12, 1.4.3.5). Catalysed by pyridoxamine 5'-phosphate oxidase: Mesci_5053; pyridoxine 4-oxidase: Mesci_2014.
(R)-S-Lactoylglutathione <=> (R)-Lactate. (R)-S-Lactoylglutathione + H2O <=> Glutathione + (R)-Lactate (R01736, EC 3.1.2.6). Catalysed by hydroxyacylglutathione hydrolase: Mesci_1528, Mesci_2179.
2-Keto-D-gluconic acid <=> D-Gluconic acid. D-Gluconic acid + FAD <=> 2-Keto-D-gluconic acid + FADH2 (R01741, EC 1.1.99.3). Catalysed by gluconate 2-dehydrogenase alpha chain: Mesci_4080; gluconate 2-dehydrogenase gamma chain: Mesci_4079.
O-Acetyl-L-homoserine <=> L-Homoserine. Acetyl-CoA + L-Homoserine <=> CoA + O-Acetyl-L-homoserine (R01776, EC 2.3.1.31). Catalysed by homoserine O-acetyltransferase/O-succinyltransferase: Mesci_1536.
D-Glucosamine <=> D-Glucosamine 6-phosphate. ATP + D-Glucosamine <=> ADP + D-Glucosamine 6-phosphate (R01961, EC 2.7.1.8). Catalysed by glucosamine kinase: Mesci_0711.
O-Acetyl-L-homoserine <=> L-Homocysteine. O-Acetyl-L-homoserine + Thiosulfate + Thioredoxin + H+ <=> L-Homocysteine + Sulfite + Thioredoxin disulfide + Acetate (R02026). Catalysed by O-acetylhomoserine (thiol)-lyase: Mesci_4427.
Imidazole-4-acetaldehyde <=> Imidazole-4-acetate. Imidazole-4-acetaldehyde + NAD+ + H2O <=> Imidazole-4-acetate + NADH + H+ (R04065, EC 1.2.1.3). Catalysed by aldehyde dehydrogenase (NAD+): Mesci_0701, Mesci_2729, Mesci_5394, Mesci_5763.
N-Methylhistamine <=> Methylimidazole acetaldehyde. N-Methylhistamine + H2O + Oxygen <=> Methylimidazole acetaldehyde + Ammonia + Hydrogen peroxide (R04674, EC 1.4.3.4). Catalysed by monoamine oxidase: Mesci_0946, Mesci_1447.
Mannitol <=> D-Mannitol 1-phosphate. D-Mannitol 1-phosphate + H2O <=> Mannitol + Orthophosphate (R02167, EC 3.1.3.22). Catalysed by mannitol-1-/sugar-/sorbitol-6-phosphatase: Mesci_1157.
Nicotinamide-beta-riboside <=> Nicotinamide. Nicotinamide-beta-riboside + Orthophosphate <=> Nicotinamide + alpha-D-Ribose 1-phosphate (R02294, EC 2.4.2.1). Catalysed by purine-nucleoside phosphorylase: Mesci_1786; purine-nucleoside phosphorylase: Mesci_4082.
Nicotinamide-beta-riboside <=> Nicotinamide D-ribonucleotide. Nicotinamide D-ribonucleotide + H2O <=> Nicotinamide-beta-riboside + Orthophosphate (R02323, EC 3.1.3.5). Catalysed by 5'-nucleotidase: Mesci_5666; 5'/3'-nucleotidase: Mesci_1472, Mesci_3499; 5'-nucleotidase / UDP-sugar diphosphatase: Mesci_1888.
Nicotinamide D-ribonucleotide <=> NAD+. NAD+ + H2O <=> AMP + Nicotinamide D-ribonucleotide (R00103, EC 3.6.1.22, 3.6.1.9). Catalysed by NAD+ diphosphatase: Mesci_0061; nucleoside triphosphate diphosphatase: Mesci_3714.
Nicotinamide D-ribonucleotide <=> NAD+. ATP + Nicotinamide D-ribonucleotide <=> Diphosphate + NAD+ (R00137, EC 2.7.7.18). Catalysed by nicotinate-nucleotide adenylyltransferase: Mesci_1212.
Nicotinamide D-ribonucleotide <=> Nicotinate D-ribonucleotide. Nicotinamide D-ribonucleotide + H2O <=> Nicotinate D-ribonucleotide + Ammonia (R02322, EC 3.5.1.42). Catalysed by nicotinamide-nucleotide amidase: Mesci_3704.
L-Rhamnose <=> L-Rhamnulose (R02437, EC 5.3.1.14). Catalysed by L-rhamnose isomerase / sugar isomerase: Mesci_5940.
2-Dehydro-3-deoxy-L-rhamnonate <=> 2,4-Diketo-3-deoxy-L-fuconate. 2-Dehydro-3-deoxy-L-rhamnonate + NAD+ <=> 2,4-Diketo-3-deoxy-L-fuconate + NADH + H+ (R11339, EC 1.1.1.401). Catalysed by 2-dehydro-3-deoxy-L-rhamnonate dehydrogenase (NAD+): Mesci_0269, Mesci_0299.
2,4-Diketo-3-deoxy-L-fuconate <=> (S)-Lactate. 2,4-Diketo-3-deoxy-L-fuconate + H2O <=> (S)-Lactate + Pyruvate (R10691, EC 3.7.1.26). Catalysed by 2,4-didehydro-3-deoxy-L-rhamnonate hydrolase: Mesci_0703.
Deoxycytidine <=> Deoxyuridine. Deoxycytidine + H2O <=> Deoxyuridine + Ammonia (R02485, EC 3.5.4.5). Catalysed by cytidine deaminase: Mesci_1787.
Deoxyuridine <=> dUMP. ATP + Deoxyuridine <=> ADP + dUMP (R02099, EC 2.7.1.21). Catalysed by thymidine kinase: Mesci_2116.
Deoxyuridine <=> dUMP. dUMP + H2O <=> Deoxyuridine + Orthophosphate (R02102, EC 3.1.3.5, 3.1.3.89). Catalysed by 5'-nucleotidase: Mesci_5666; 5'/3'-nucleotidase: Mesci_1472, Mesci_3499; 5'-nucleotidase: Mesci_3897, Mesci_4806; 5'-nucleotidase / UDP-sugar diphosphatase: Mesci_1888.
Deoxyuridine <=> Uracil. Deoxyuridine + Orthophosphate <=> Uracil + 2-Deoxy-D-ribose 1-phosphate (R02484, EC 2.4.2.4, 2.4.2.1). Catalysed by thymidine phosphorylase: Mesci_1785; purine-nucleoside phosphorylase: Mesci_1786; purine-nucleoside phosphorylase: Mesci_4082.
(R)-Lactaldehyde <=> Methylglyoxal. (R)-Lactaldehyde + NAD+ <=> Methylglyoxal + NADH + H+ (R02527, EC 1.1.1.79). Catalysed by glyoxylate/hydroxypyruvate reductase: Mesci_0071.
(R)-S-Lactoylglutathione <=> Methylglyoxal. (R)-S-Lactoylglutathione <=> Glutathione + Methylglyoxal (R02530, EC 4.4.1.5). Catalysed by lactoylglutathione lyase: Mesci_3528, Mesci_4076.
beta-D-Fructose 6-phosphate <=> alpha-D-Glucose 6-phosphate. alpha-D-Glucose 6-phosphate <=> beta-D-Fructose 6-phosphate (R02740, EC 5.3.1.9). Catalysed by glucose-6-phosphate isomerase: Mesci_0125.

Name of this pathway: Metabolic pathways - Mesorhizobium ciceri biovar biserrulae
KEGG pathway mci01100
